One subsystem of Aliivibrio_sp_A11_bc57_testmultiplegenomes (TheMEMOLab/SalmonMicrobialGenomeAtlas_SMGA), a genome-scale metabolic model of an organism or community that the file does not name: 6 reactions and 8 genes.
The model file names no subsystems; reactions are grouped by the subsystem or pathway that their identifiers have in BiGG, VMH, KEGG or MetaCyc, so a group may be only a fragment of its pathway.

1. ATP molybdopterin adenylyltransferase, EC 2.7.7.75
   ATP + M02488 <=> Diphosphate + 5'-O-{[({[(5aR,8R,9aR)-2-amino-4-oxo-6-sulfanyl-7-sulfido-3,5,5a,8,9a,10-hexahydro-4H-pyrano[3,2-g]pteridin-8-yl]methoxy}phosphinato)oxy]phosphinato}adenosine  (cytosol)
   Genes: Aliivibrio_sp._A11_bc57__testmultiplegenomes.RAST.CDS.3653

2. adenylyl molybdopterin molybdate molybdate transferase AMP forming, EC 2.10.1.1
   H+ + 5'-O-{[({[(5aR,8R,9aR)-2-amino-4-oxo-6-sulfanyl-7-sulfido-3,5,5a,8,9a,10-hexahydro-4H-pyrano[3,2-g]pteridin-8-yl]methoxy}phosphinato)oxy]phosphinato}adenosine + Molybdate => H2O + AMP + Mo-molybdopterin  (cytosol)
   Genes: Aliivibrio_sp._A11_bc57__testmultiplegenomes.RAST.CDS.735 or Aliivibrio_sp._A11_bc57__testmultiplegenomes.RAST.CDS.413

3. adenylyltransferase and sulfurtransferase MOCS3, EC 2.7.7.80
   Diphosphate + Carboxyadenylated-MPT-synthases => ATP + cpd27484  (cytosol)
   Genes: Aliivibrio_sp._A11_bc57__testmultiplegenomes.RAST.CDS.412

4. thiocarboxylated molybdopterin synthase cyclic pyranopterin monophosphate sulfurtransferase, EC 2.8.1.12
   M02488 + 2 cpd27484 => H2O + 8-amino-2,12,12-trihydroxy-4,4a,5a,6,9,10,11,11a,12,12a-decahydro-[1,3,2]dioxaphosphinino[4',5':5,6]pyrano[3,2-g]pteridine 2-oxide + 2 Thiocarboxylated-MPT-synthases  (cytosol)
   Genes: Aliivibrio_sp._A11_bc57__testmultiplegenomes.RAST.CDS.1289

5. R_rxn45996, EC 4.6.1.17
   H2O + (8S)-3',8-cyclo-7,8-dihydroguanosine 5'-triphosphate <=> Diphosphate + 8-amino-2,12,12-trihydroxy-4,4a,5a,6,9,10,11,11a,12,12a-decahydro-[1,3,2]dioxaphosphinino[4',5':5,6]pyrano[3,2-g]pteridine 2-oxide  (cytosol)
   Genes: Aliivibrio_sp._A11_bc57__testmultiplegenomes.RAST.CDS.1291 or Aliivibrio_sp._A11_bc57__testmultiplegenomes.RAST.CDS.1292

6. R_rxn45425, EC 4.1.99.22
   S-Adenosyl-L-methionine + GTP + A(H2) <=> H+ + L-Methionine + 5'-Deoxyadenosine + an oxidized electron carrier + (8S)-3',8-cyclo-7,8-dihydroguanosine 5'-triphosphate  (cytosol)
   Genes: Aliivibrio_sp._A11_bc57__testmultiplegenomes.RAST.CDS.1293

Genes: Aliivibrio_sp._A11_bc57__testmultiplegenomes.RAST.CDS.3653, Aliivibrio_sp._A11_bc57__testmultiplegenomes.RAST.CDS.735, Aliivibrio_sp._A11_bc57__testmultiplegenomes.RAST.CDS.413, Aliivibrio_sp._A11_bc57__testmultiplegenomes.RAST.CDS.412, Aliivibrio_sp._A11_bc57__testmultiplegenomes.RAST.CDS.1289, Aliivibrio_sp._A11_bc57__testmultiplegenomes.RAST.CDS.1293, Aliivibrio_sp._A11_bc57__testmultiplegenomes.RAST.CDS.1291, Aliivibrio_sp._A11_bc57__testmultiplegenomes.RAST.CDS.1292

Subsystem: molybdenum cofactor biosynthesis